Ubiquinone and other terpenoid-quinone biosynthesis - Francisella philomiragia GA01-2801
KEGG pathway fpj00130
Organism: Francisella philomiragia GA01-2801 (Prokaryotes > Bacteria > other Gammaproteobacteria > Francisella)
Genes are placed on KEGG's reference pathway by orthology. The organism may not use every step.
Class: Metabolism > Metabolism of cofactors and vitamins

Ubiquinone (UQ), also called coenzyme Q, and plastoquinone (PQ) are electron carriers in oxidative phosphorylation and photosynthesis, respectively. The quinoid nucleus of ubiquinone is derived from the shikimate pathway; 4-hydroxybenzoate is directly formed from chorismate in bacteria, while it can be formed from either chorismate or tyrosine in yeast. The following biosynthesis of terpenoid moiety involves reactions of prenylation, decarboxylation, and three hydroxylations alternating with three methylations. The order of these reactions are somewhat different between bacteria and yeast. Phylloquinone (vitamin K1), menaquinone (vitamin K2), and tocopherol (vitamin E) are fat-soluble vitamins. Phylloquinone is a compound present in all photosynthetic plants serving as a cofactor for photosystem I-mediated electron transport. Menaquinone is an obligatory component of the electron-transfer pathway in bacteria.

## Ubiquinone biosynthesis, prokaryotes, chorismate (+ polyprenyl-PP) => ubiquinol (module M00117, partly present)
1) Chorismate <=> 4-Hydroxybenzoate. 4-Hydroxybenzoate + Pyruvate <=> Chorismate (R01302, EC 4.1.3.40). Catalysed by chorismate lyase: LA02_60.
2) 4-Hydroxybenzoate + all-trans-Polyprenyl diphosphate => 4-Hydroxy-3-polyprenylbenzoate. all-trans-Polyprenyl diphosphate + 4-Hydroxybenzoate <=> 4-Hydroxy-3-polyprenylbenzoate + Diphosphate (R05000, EC 2.5.1.39). Catalysed by 4-hydroxybenzoate polyprenyltransferase: ubiA (LA02_61).
3) 4-Hydroxy-3-polyprenylbenzoate => 2-Polyprenylphenol. Reaction R04985. No gene is listed for this step.
4) 2-Polyprenylphenol => 2-Polyprenyl-6-hydroxyphenol. 2-Polyprenylphenol + NADPH + H+ + Oxygen <=> 2-Polyprenyl-6-hydroxyphenol + NADP+ + H2O (R08768, EC 1.14.13.240). Catalysed by 2-polyprenylphenol 6-hydroxylase: LA02_1123.
5) 2-Polyprenyl-6-hydroxyphenol => 2-Polyprenyl-6-methoxyphenol. 2-Polyprenyl-6-hydroxyphenol + S-Adenosyl-L-methionine <=> 2-Polyprenyl-6-methoxyphenol + S-Adenosyl-L-homocysteine (R08769, EC 2.1.1.222). Catalysed by 2-polyprenyl-6-hydroxyphenyl methylase / 3-demethylubiquinone-9 3-methyltransferase: ubiG (LA02_117).
6) 2-Polyprenyl-6-methoxyphenol => 2-Methoxy-6-all-trans-polyprenyl-1,4-benzoquinol. 2-Polyprenyl-6-methoxyphenol + Oxygen <=> 2-Methoxy-6-all-trans-polyprenyl-1,4-benzoquinol + H2O (R12658, EC 1.14.13.-). Catalysed by 2-octaprenyl-6-methoxyphenol hydroxylase: LA02_1122.
7) 2-Methoxy-6-all-trans-polyprenyl-1,4-benzoquinol => 5-Methoxy-2-methyl-3-(all-trans-polyprenyl)benzene-1,4-diol. S-Adenosyl-L-methionine + 2-Methoxy-6-all-trans-polyprenyl-1,4-benzoquinol <=> S-Adenosyl-L-homocysteine + 5-Methoxy-2-methyl-3-(all-trans-polyprenyl)benzene-1,4-diol (R09737, EC 2.1.1.201). Catalysed by demethylmenaquinone methyltransferase / 2-methoxy-6-polyprenyl-1,4-benzoquinol methylase: LA02_2008.
8) 5-Methoxy-2-methyl-3-(all-trans-polyprenyl)benzene-1,4-diol => 3-Demethylubiquinol. 5-Methoxy-2-methyl-3-(all-trans-polyprenyl)benzene-1,4-diol + Reduced acceptor + Oxygen <=> 3-Demethylubiquinol + Acceptor + H2O (R12067, EC 1.14.99.60). Catalysed by 3-demethoxyubiquinol 3-hydroxylase: LA02_1319.
9) 3-Demethylubiquinol => Ubiquinol. S-Adenosyl-L-methionine + 3-Demethylubiquinol <=> S-Adenosyl-L-homocysteine + Ubiquinol (R12657, EC 2.1.1.64). Catalysed by 2-polyprenyl-6-hydroxyphenyl methylase / 3-demethylubiquinone-9 3-methyltransferase: ubiG.

## Further reactions
Demethylmenaquinol => Menaquinol. Demethylmenaquinol + S-Adenosyl-L-methionine <=> Menaquinol + S-Adenosyl-L-homocysteine (R09736, EC 2.1.1.163). Catalysed by demethylmenaquinone methyltransferase / 2-methoxy-6-polyprenyl-1,4-benzoquinol methylase: LA02_2008.
6-Amino-6-deoxyfutalosine => Dehypoxanthine futalosine. 6-Amino-6-deoxyfutalosine + H2O <=> Dehypoxanthine futalosine + Adenine (R10668, EC 3.2.2.30). Catalysed by adenosylhomocysteine/aminodeoxyfutalosine nucleosidase: mtnN (LA02_1973).
Phylloquinone => Phylloquinol. Phylloquinone + NADH + H+ <=> Phylloquinol + NAD+ (R03816, EC 1.6.5.2). Catalysed by NAD(P)H dehydrogenase (quinone): wrbA (LA02_253).
Links 2-Polyprenyl-3-methyl-6-methoxy-1,4-benzoquinone and 2-Polyprenyl-3-methyl-5-hydroxy-6-methoxy-1,4-benzoquinone. 2-Polyprenyl-3-methyl-6-methoxy-1,4-benzoquinone + Reduced acceptor + Oxygen <=> 2-Polyprenyl-3-methyl-5-hydroxy-6-methoxy-1,4-benzoquinone + Acceptor + H2O (R08775, EC 1.14.13.-). Catalysed by 3-demethoxyubiquinol 3-hydroxylase: LA02_1319.
Menaquinone => Menaquinol. Menaquinone + H+ + NADH <=> Menaquinol + NAD+ (R02964, EC 1.6.5.2). Catalysed by NAD(P)H dehydrogenase (quinone): wrbA.
2-Polyprenyl-6-methoxyphenol + Oxygen <=> 2-Polyprenyl-6-methoxy-1,4-benzoquinone + H2O (R08773, EC 1.14.13.-). Catalysed by 2-octaprenyl-6-methoxyphenol hydroxylase: LA02_1122.
2-Polyprenyl-6-methoxy-1,4-benzoquinone + S-Adenosyl-L-methionine <=> 2-Polyprenyl-3-methyl-6-methoxy-1,4-benzoquinone + S-Adenosyl-L-homocysteine (R08774). Catalysed by demethylmenaquinone methyltransferase / 2-methoxy-6-polyprenyl-1,4-benzoquinol methylase: LA02_2008.
